# Cardiolipin Biosynthesis CL(18:1(11Z)/16:0/18:1(9Z)/18:1(9Z)) (SMP0069888, PW070902)

Organism: Mus musculus
Category: Metabolic
Propagated by homology from PW029307

## Reactions
1. NADH + Dihydroxyacetone phosphate + Hydrogen Ion => NAD + Glycerol 3-phosphate; enzyme: Glycerol-3-phosphate dehydrogenase [NAD(+)], cytoplasmic (Gpd1)
2. Glycerol 3-phosphate + cis-Vaccenoyl-CoA => Coenzyme A + LPA(18:1(11Z)/0:0); enzyme: Glycerol-3-phosphate acyltransferase 1, mitochondrial (Gpam)
3. Palmityl-CoA + LPA(18:1(11Z)/0:0) => Coenzyme A + PA(18:1(11Z)/16:0); enzyme: 1-acyl-sn-glycerol-3-phosphate acyltransferase epsilon (Agpat5)
4. Transport: PA(18:1(11Z)/16:0) [Mitochondrial Outer Membrane] => PA(18:1(11Z)/16:0) [Mitochondrial Inner Membrane]
5. Cytidine triphosphate + PA(18:1(11Z)/16:0) => CDP-DG(18:1(11Z)/16:0) + Pyrophosphate; enzyme: Phosphatidate cytidylyltransferase 2 (Cds2); EC 2.7.7.41
6. CDP-DG(18:1(11Z)/16:0) + Glycerol 3-phosphate => Cytidine monophosphate + PGP(18:1(11Z)/16:0); enzyme: CDP-diacylglycerol--glycerol-3-phosphate 3-phosphatidyltransferase, mitochondrial (Pgs1); EC 2.7.8.5
7. Water + PGP(18:1(11Z)/16:0) => PG(18:1(11Z)/16:0) + Phosphate; enzyme: Phosphatidylglycerophosphatase and protein-tyrosine phosphatase 1 (Ptpmt1)
8. PG(18:1(11Z)/16:0) + CDP-DG(18:1(9Z)/18:1(9Z)) => Cytidine monophosphate + CL(18:1(11Z)/16:0/18:1(9Z)/18:1(9Z)); enzyme: Cardiolipin synthase (CMP-forming) (Crls1)

## Linked pathways
Glycolysis via Dihydroxyacetone phosphate

## Proteins
Glycerol-3-phosphate acyltransferase 1, mitochondrial (Gpam, Q61586); Phosphatidylglycerophosphatase and protein-tyrosine phosphatase 1 (Ptpmt1, Q66GT5); CDP-diacylglycerol--glycerol-3-phosphate 3-phosphatidyltransferase, mitochondrial (Pgs1, Q8BHF7); Phosphatidate cytidylyltransferase 2 (Cds2, Q99L43); 1-acyl-sn-glycerol-3-phosphate acyltransferase epsilon (Agpat5, Q9D1E8); Cardiolipin synthase (CMP-forming) (Crls1, Q80ZM8); Glycerol-3-phosphate dehydrogenase [NAD(+)], cytoplasmic (Gpd1, P13707)

## Metabolites
CDP-DG(18:1(11Z)/16:0); CDP-DG(18:1(9Z)/18:1(9Z)); CL(18:1(11Z)/16:0/18:1(9Z)/18:1(9Z)); Coenzyme A; Cytidine monophosphate; Cytidine triphosphate; Dihydroxyacetone phosphate; Glycerol 3-phosphate; Hydrogen Ion; LPA(18:1(11Z)/0:0); NAD; NADH; PA(18:1(11Z)/16:0); PG(18:1(11Z)/16:0); PGP(18:1(11Z)/16:0); Palmityl-CoA; Phosphate; Pyrophosphate; Water; cis-Vaccenoyl-CoA

## Description
Cardiolipin (CL) is an important component of the inner mitochondrial membrane where it constitutes about 20% of the total lipid composition. It is essential for the optimal function of numerous enzymes that are involved in mitochondrial energy metabolism (Wikipedia). Cardiolipin biosynthesis occurs mainly in the mitochondria, but there also exists an alternative synthesis route for CDP-diacylglycerol that takes place in the endoplasmic reticulum. This second route may supplement this pathway. All membrane-localized enzymes are coloured dark green in the image. First, dihydroxyacetone phosphate (or glycerone phosphate) from glycolysis is used by the cytosolic enzyme glycerol-3-phosphate dehydrogenase [NAD(+)] to synthesize sn-glycerol 3-phosphate. Second, the mitochondrial outer membrane enzyme glycerol-3-phosphate acyltransferase esterifies an acyl-group to the sn-1 position of sn-glycerol 3-phosphate to form 1-acyl-sn-glycerol 3-phosphate (lysophosphatidic acid or LPA). Third, the enzyme 1-acyl-sn-glycerol-3-phosphate acyltransferase converts LPA into phosphatidic acid (PA or 1,2-diacyl-sn-glycerol 3-phosphate) by esterifying an acyl-group to the sn-2 position of the glycerol backbone. PA is then transferred to the inner mitochondrial membrane to continue cardiolipin synthesis. Fourth, magnesium-dependent phosphatidate cytidylyltransferase catalyzes the conversion of PA into CDP-diacylglycerol. Fifth, CDP-diacylglycerol--glycerol-3-phosphate 3-phosphatidyltransferase synthesizes phosphatidylglycerophosphate (PGP). Sixth, phosphatidylglycerophosphatase and protein-tyrosine phosphatase dephosphorylates PGP to form phosphatidylglycerol (PG). Last, cardiolipin synthase catalyzes the synthesis of cardiolipin by transferring a phosphatidyl group from a second CDP-diacylglycerol to PG. It requires a divalent metal cation cofactor.

## References
PMID 22409430